# Cardiolipin Biosynthesis CL(18:1(11Z)/18:1(11Z)/20:4(5Z,8Z,11Z,14Z)/16:1(9Z)) (SMP0078765, PW079781)

Organism: Bos taurus
Category: Metabolic

## Description
Cardiolipin (CL) is an important component of the inner mitochondrial membrane where it constitutes about 20% of the total lipid composition. It is essential for the optimal function of numerous enzymes that are involved in mitochondrial energy metabolism. (Wikipedia) Cardiolipin biosynthesis occurs mainly in the mitochondria, but there also exists an alternative synthesis route for CDP-diacylglycerol that takes place in the endoplasmic reticulum. This second route may supplement this pathway. All membrane-localized enzymes are coloured dark green in the image. First, dihydroxyacetone phosphate (or glycerone phosphate) from glycolysis is used by the cytosolic enzyme glycerol-3-phosphate dehydrogenase [NAD(+)] to synthesize sn-glycerol 3-phosphate. Second, the mitochondrial outer membrane enzyme glycerol-3-phosphate acyltransferase esterifies an acyl-group to the sn-1 position of sn-glycerol 3-phosphate to form 1-acyl-sn-glycerol 3-phosphate (lysophosphatidic acid or LPA). Third, the enzyme 1-acyl-sn-glycerol-3-phosphate acyltransferase converts LPA into phosphatidic acid (PA or 1,2-diacyl-sn-glycerol 3-phosphate) by esterifying an acyl-group to the sn-2 position of the glycerol backbone. PA is then transferred to the inner mitochondrial membrane to continue cardiolipin synthesis. Fourth, magnesium-dependent phosphatidate cytidylyltransferase catalyzes the conversion of PA into CDP-diacylglycerol. Fifth, CDP-diacylglycerol--glycerol-3-phosphate 3-phosphatidyltransferase synthesizes phosphatidylglycerophosphate (PGP). Sixth, phosphatidylglycerophosphatase and protein-tyrosine phosphatase dephosphorylates PGP to form phosphatidylglycerol (PG). Last, cardiolipin synthase catalyzes the synthesis of cardiolipin by transferring a phosphatidyl group from a second CDP-diacylglycerol to PG. It requires a divalent metal cation cofactor.

## Reactions
1. NADH + Dihydroxyacetone phosphate + Hydrogen Ion => NAD + Glycerol 3-phosphate; catalyst: Glycerol-3-phosphate dehydrogenase [NAD(+)], cytoplasmic (GPD1)
2. Glycerol 3-phosphate + cis-Vaccenoyl-CoA => Coenzyme A + LPA(18:1(11Z)/0:0); catalyst: Dihydroxyacetone phosphate acyltransferase (GNPAT)
3. LPA(18:1(11Z)/0:0) + cis-Vaccenoyl-CoA => Coenzyme A + PA(18:1(11Z)/18:1(11Z)); catalyst: 1-acyl-sn-glycerol-3-phosphate acyltransferase delta (AGPAT4)
4. Transport: PA(18:1(11Z)/18:1(11Z)) [Mitochondrial Outer Membrane] => PA(18:1(11Z)/18:1(11Z)) [Mitochondrial Inner Membrane]
5. Cytidine triphosphate + PA(18:1(11Z)/18:1(11Z)) => Pyrophosphate + CDP-DG(18:1(11Z)/18:1(11Z)); catalyst: Phosphatidate cytidylyltransferase 2 (CDS2); EC 2.7.7.41
6. CDP-DG(18:1(11Z)/18:1(11Z)) + Glycerol 3-phosphate => Cytidine monophosphate + PGP(18:1(11Z)/18:1(11Z)); catalyst: CDP-diacylglycerol--glycerol-3-phosphate 3-phosphatidyltransferase, mitochondrial (PGS1); EC 2.7.8.5
7. Water + PGP(18:1(11Z)/18:1(11Z)) => Phosphate + PG(18:1(11Z)/18:1(11Z)); catalyst: Protein tyrosine phosphatase, mitochondrial 1 (PTPMT1)
8. CDP-DG(20:4(5Z,8Z,11Z,14Z)/16:1(9Z)) + PG(18:1(11Z)/18:1(11Z)) => CL(18:1(11Z)/18:1(11Z)/20:4(5Z,8Z,11Z,14Z)/16:1(9Z)) + Cytidine monophosphate; catalyst: CRLS1 protein (CRLS1)

## Linked pathways
Glycolysis via Dihydroxyacetone phosphate

## Proteins
Glycerol-3-phosphate dehydrogenase [NAD(+)], cytoplasmic (GPD1, Q5EA88); Phosphatidate cytidylyltransferase 2 (CDS2, A0JNC1); Dihydroxyacetone phosphate acyltransferase (GNPAT, A4IF87); CDP-diacylglycerol--glycerol-3-phosphate 3-phosphatidyltransferase, mitochondrial (PGS1, Q2KJ28); CRLS1 protein (CRLS1, A5PJS7); Protein tyrosine phosphatase, mitochondrial 1 (PTPMT1, Q2NKZ7); 1-acyl-sn-glycerol-3-phosphate acyltransferase delta (AGPAT4, Q5E9R2)

## Metabolites
CDP-DG(18:1(11Z)/18:1(11Z)); CDP-DG(20:4(5Z,8Z,11Z,14Z)/16:1(9Z)); CL(18:1(11Z)/18:1(11Z)/20:4(5Z,8Z,11Z,14Z)/16:1(9Z)); Coenzyme A; Cytidine monophosphate; Cytidine triphosphate; Dihydroxyacetone phosphate; Glycerol 3-phosphate; Hydrogen Ion; LPA(18:1(11Z)/0:0); NAD; NADH; PA(18:1(11Z)/18:1(11Z)); PG(18:1(11Z)/18:1(11Z)); PGP(18:1(11Z)/18:1(11Z)); Phosphate; Pyrophosphate; Water; cis-Vaccenoyl-CoA